AGORA2 Adlercreutzia equolifaciens DSM 19450: genome-scale metabolic model of Adlercreutzia equolifaciens DSM 19450 (version 2.01)
AGORA2 reconstructs the metabolism of human-associated microbes: drafts from KBase/ModelSEED refined with the DEMETER pipeline (Heinken et al. 2023, PMID 36658342).

The model has 889 reactions, 867 metabolites and 588 genes. Metabolites by compartment: cytosol 786, extracellular space 81.

Subsystems (reactions, genes):
- Glycerophospholipid metabolism: 148, 13
- Fatty acid synthesis: 110, 11
- Exchange/demand reaction: 92, 104
- Transport, extracellular: 88, 54
- Cell wall biosynthesis: 46, 25
- Nucleotide interconversion: 37, 17
- Valine, leucine, and isoleucine metabolism: 21, 11
- Ubiquinone and other terpenoid-quinone biosynthesis: 19, 7
- Peptide metabolism: 18, 3
- Folate metabolism: 17, 9
- Reactions with no subsystem: 16, 63
- Glycolysis/gluconeogenesis: 15, 11
- Terpenoid backbone biosynthesis: 14, 9
- Arginine and proline metabolism: 13, 17
- Citric acid cycle: 12, 39
- Methionine and cysteine metabolism: 12, 15
- Glycine, serine, alanine, and threonine metabolism: 12, 12
- Purine synthesis: 11, 10
- Histidine metabolism: 11, 12
- CoA synthesis: 10, 10
- Pyrimidine synthesis: 10, 13
- Phenylalanine metabolism: 10, 12
- Pyruvate metabolism: 9, 15
- Aminosugar metabolism: 9, 7
- Vitamin B2 metabolism: 9, 7
- NAD metabolism: 9, 6
- Vitamin B6 metabolism: 7, 6
- Purine catabolism: 7, 4
- Thiamine metabolism: 7, 7
- Alanine and aspartate metabolism: 7, 9
- Lysine metabolism: 6, 5
- Glutamate metabolism: 6, 6
- Pentose phosphate pathway: 6, 6
- Propanoate metabolism: 5, 8
- Vitamin B12 metabolism: 5, 0
- Urea cycle: 5, 5
- Galactose metabolism: 5, 5
- Nucleotide salvage pathway: 4, 4
- Unassigned: 4, 2
- Beta-alanine metabolism: 3, 2
- Glutathione metabolism: 3, 4
- Cholesterol metabolism: 3, 2
- Glyoxylate and dicarboxylate metabolism: 3, 18
- Tyrosine metabolism: 3, 4
- Fructose and mannose metabolism: 3, 3
- Fatty acid oxidation: 2, 3
- Biotin metabolism: 2, 2
- Benzoate degradation: 2, 2
- Pyrimidine catabolism: 2, 2
- Butanoate metabolism: 1, 2
- Others: 1, 1
- Heme synthesis: 1, 1
- tRNA Charging: 1, 1
- Tetrahydrobiopterin metabolism: 1, 1
- Miscellaneous: 1, 1
- Oxidative phosphorylation: 1, 1
- Pentose and glucuronate interconversions: 1, 1
- Nucleotide sugar metabolism: 1, 2
- ROS detoxification: 1, 3
- Sulfur metabolism: 1, 1

Biomass reaction biomass456: 0.0030965 10-Formyltetrahydrofolate + 0.0030965 2-Demethylmenaquinone 8 + 0.0030965 5-Methyltetrahydrofolate + 0.0030965 acyl carrier protein + 0.025011 Peptidoglycan polymer (n subunits) + 0.0030965 Adenosylcobalamin + 0.42793 L-alanine + 0.0030965 S-Adenosyl-L-methionine + 0.2467 L-arginine + 0.20083 L-asparagine + 0.20083 L-aspartate + 40.1102 ATP + 0.0030965 calcium(2+) + 0.0030965 Chloride + 0.010648 cardiolipin (tetraoctadecanoyl, n-C18:0) + 0.010648 cardiolipin (14-methyl-hexadecanoyl, anteiso-C17) + 0.010648 cardiolipin (15-methyl-hexadecanoyl, iso-C17) + 0.0030965 Coenzyme A + 0.0030965 Co2+ + 0.084104 CTP + 0.0030965 Cu2+ + 0.076146 L-cysteine + 0.011707 dATP + 0.02033 dCTP + 0.02033 dGTP + DNA replication + 0.011707 dTTP + 0.0030965 Flavin adenine dinucleotide oxidized + 0.0030965 Fe2+ + 0.0030965 Fe3+ + 0.21909 L-glutamine + 0.21909 L-glutamate + 0.50987 Glycine + 0.001806 glycerol teichoic acid (n=45), linked, unsubstituted + 0.001806 glycerol teichoic acid (n=45), linked, D-ala substituted + 0.001806 glycerol teichoic acid (n=45), linked, glucose substituted + 0.0030965 Reduced glutathione + 0.13541 GTP + 35.5403 Water + 0.079264 L-histidine + 0.2418 L-isoleucine + 0.0030965 potassium + 0.37539 L-leucine + 0.28544 L-lysine + 0.1278 L-methionine + 0.0030965 magnesium + 0.0030965 Mn2+ + 0.0030965 Menaquinone 8 + 0.0030965 Nicotinamide adenine dinucleotide + 0.0030965 Nicotinamide adenine dinucleotide phosphate + 0.010648 phosphatidylethanolamine (dioctadecanoyl, n-C18:0) + 0.010648 Phosphatidylethanolamine (14-methyl-hexadecanoyl, anteiso-C17) + 0.010648 Phosphatidylethanolamine (15-methyl-hexadecanoyl, iso-C17) + 0.010648 Phosphatidylglycerol (dioctadecanoyl, n-C18:0) + 0.010648 Phosphatidylglycerol (14-methyl-hexadecanoyl, anteiso-C17) + 0.010648 Phosphatidylglycerol (15-methyl-hexadecanoyl, iso-C17) + 0.15452 L-phenylalanine + 0.0030965 Protoheme + 0.18435 L-proline + Protein biosynthesis + 0.0030965 Putrescine + 0.0030965 Pyridoxal 5-phosphate + 0.0030965 Ubiquinone-8 + 0.0030965 Riboflavin + RNA transcription + 0.17946 L-serine + 0.0030965 Siroheme + 0.0030965 sulfate + 0.0030965 Spermidine + 0.001885 minor teichoic acid (acetylgalactosamine glucose phosphate, n=30) + 0.0030965 5,6,7,8-Tetrahydrofolate + 0.0030965 Thiamine diphosphate + 0.21107 L-threonine + 0.047202 L-tryptophan + 0.12068 L-tyrosine + 0.025011 Undecaprenyl diphosphate + 0.090832 UTP + 0.35223 L-valine + 0.0030965 Zinc => 0.025011 Peptidoglycan polymer (n-1 subunits) + 40 ADP + 0.0030965 apoprotein + Produced biomass + 0.0030965 Cobinamide + 0.0030965 5,6-Dimethylbenzimidazole + 40 proton + 39.9969 hydrogenphosphate + 0.48459 Diphosphate